# Terpenoid backbone biosynthesis - Paenibacillus sp. PK1-4R
KEGG pathway papk00900
Organism: Paenibacillus sp. PK1-4R
The steps and any description are KEGG's general ones. This genome's genes are matched to them by orthology.
Only part of this genome's gene assignments is listed here.
Class: Metabolism > Metabolism of terpenoids and polyketides

Reactions:
- 2-C-Methyl-D-erythritol 2,4-cyclodiphosphate => 1-Hydroxy-2-methyl-2-butenyl 4-diphosphate. 2-C-Methyl-D-erythritol 2,4-cyclodiphosphate + 2 Reduced ferredoxin <=> 1-Hydroxy-2-methyl-2-butenyl 4-diphosphate + H2O + 2 Oxidized ferredoxin (R08689, EC 1.17.7.1). Catalysed by (E)-4-hydroxy-3-methylbut-2-enyl-diphosphate synthase: ispG (QNO02_23975).
- 2-C-Methyl-D-erythritol 2,4-cyclodiphosphate => 1-Hydroxy-2-methyl-2-butenyl 4-diphosphate. 1-Hydroxy-2-methyl-2-butenyl 4-diphosphate + H2O + Oxidized flavodoxin <=> 2-C-Methyl-D-erythritol 2,4-cyclodiphosphate + Reduced flavodoxin (R10859, EC 1.17.7.3). Catalysed by (E)-4-hydroxy-3-methylbut-2-enyl-diphosphate synthase: ispG.
